One subsystem of Theobroma_cacao_SEED_model (dengxiao01/model_contorl), a genome-scale metabolic model of Theobroma cacao: 6 reactions and 3 genes.
The model file names no subsystems; reactions are grouped by the subsystem or pathway that their identifiers have in BiGG, VMH, KEGG or MetaCyc, so a group may be only a fragment of its pathway.

1. Hexadecanoic acid:fatty acid omega-hydroxylase, EC 1.14.-.-, 1.14.13.-
   NADPH + O2 + H+ + Palmitate → H2O + NADP + 16-Hydroxypalmitate  (cytosol_0)
   Genes: Thecc1EG041461t1 or Thecc1EG005314t3 or Thecc1EG016281t1

2. Hexadecanoic acid:fatty acid omega-hydroxylase, EC 1.14.-.-, 1.14.13.-
   NADPH + O2 + H+ + Palmitate → H2O + NADP + 16-Hydroxypalmitate  (endoplasmic_Reticulum_0)
   Genes: Thecc1EG041461t1 or Thecc1EG005314t3 or Thecc1EG016281t1

3. cis 9 10 epoxystearate NADPH oxygen oxidoreductase 18 hydroxylating, EC 1.14.-.-, 1.14.13.-
   NADPH + O2 + H+ + 8-(3-octyloxiran-2-yl)octanoate → H2O + NADP + 18,9(10)-HEpSTA(1-)  (cytosol_0)
   Genes: Thecc1EG041461t1 or Thecc1EG005314t3 or Thecc1EG016281t1

4. cis 9 10 epoxystearate NADPH oxygen oxidoreductase 18 hydroxylating r0, EC 1.14.-.-, 1.14.13.-
   NADPH + O2 + H+ + 8-(3-octyloxiran-2-yl)octanoate → H2O + NADP + 18,9(10)-HEpSTA(1-)  (endoplasmic_Reticulum_0)
   Genes: Thecc1EG041461t1 or Thecc1EG005314t3 or Thecc1EG016281t1

5. 9,10-dihydroxystearate,NADPH:oxygen oxidoreductase (18-hydroxylating), EC 1.14.-.-, 1.14.13.-
   NADPH + O2 + H+ + 9,10-Dihydroxystearic acid → H2O + NADP + 9,10,18-Trihydroxystearate  (cytosol_0)
   Genes: Thecc1EG041461t1 or Thecc1EG005314t3 or Thecc1EG016281t1

6. 9,10-dihydroxystearate,NADPH:oxygen oxidoreductase (18-hydroxylating), EC 1.14.-.-, 1.14.13.-
   NADPH + O2 + H+ + 9,10-Dihydroxystearic acid → H2O + NADP + 9,10,18-Trihydroxystearate  (endoplasmic_Reticulum_0)
   Genes: Thecc1EG041461t1 or Thecc1EG005314t3 or Thecc1EG016281t1

Genes: Thecc1EG041461t1, Thecc1EG005314t3, Thecc1EG016281t1

Subsystem: Cutin, suberine and wax biosynthesis